fatty acid beta-oxidation I in an organism or community that the file does not name
Subsystem of B_wexlerae (DriesClose/Validation-PaRMMoSaHN), a genome-scale metabolic model of an organism or community that the file does not name. It holds 10 reactions and 1 gene.

1. (S)-3-Hydroxyhexadecanoyl-CoA:NAD+ oxidoreductase (rxn03239_c0), EC 1.1.1.211
   NAD + (S)-3-Hydroxyhexadecanoyl-CoA <=> H+ + NADH + 3-Oxopalmitoyl-CoA  (cytosol)
   Genes: KMAKEL_15475

2. (S)-3-Hydroxydodecanoyl-CoA:NAD+ oxidoreductase (rxn03242_c0), EC 1.1.1.211
   NAD + (S)-3-Hydroxydodecanoyl-CoA <=> H+ + NADH + 3-Oxododecanoyl-CoA  (cytosol)
   Genes: KMAKEL_15475

3. (S)-Hydroxydecanoyl-CoA:NAD+ oxidoreductase (rxn03244_c0), EC 1.1.1.211
   NAD + (S)-Hydroxydecanoyl-CoA <=> H+ + NADH + 3-Oxodecanoyl-CoA  (cytosol)
   Genes: KMAKEL_15475

4. (S)-Hydroxyoctanoyl-CoA:NAD+ oxidoreductase (rxn03246_c0), EC 1.1.1.211
   NAD + (S)-Hydroxyoctanoyl-CoA <=> H+ + NADH + 3-Oxooctanoyl-CoA  (cytosol)
   Genes: KMAKEL_15475

5. (S)-Hydroxyhexanoyl-CoA:NAD+ oxidoreductase (rxn03249_c0), EC 1.1.1.211
   NAD + (S)-Hydroxyhexanoyl-CoA <=> H+ + NADH + 3-Oxohexanoyl-CoA  (cytosol)
   Genes: KMAKEL_15475

6. (3S)-3-Hydroxyacyl-CoA:NAD+ oxidoreductase (rxn06037_c0), EC 1.1.1.211
   NAD + (S)-3-Hydroxyacyl-CoA <=> H+ + NADH + 3-Oxoacyl-CoA  (cytosol)
   Genes: KMAKEL_15475

7. (S)-3-Hydroxytetradecanoyl-CoA:NAD+ oxidoreductase (rxn06777_c0), EC 1.1.1.211
   H+ + NADH + 3-Oxotetradecanoyl-CoA => NAD + (S)-3-Hydroxytetradecanoyl-CoA  (cytosol)
   Genes: KMAKEL_15475

8. rxn07680 (rxn07680_c0), EC 1.1.1.211
   NAD + 3-Hydroxy-OPC8-CoA <=> H+ + NADH + 3-Oxo-OPC8-CoA  (cytosol)
   Genes: KMAKEL_15475

9. rxn07684 (rxn07684_c0), EC 1.1.1.211
   NAD + 3-Hydroxy-OPC6-CoA <=> H+ + NADH + 3-Oxo-OPC6-CoA  (cytosol)
   Genes: KMAKEL_15475

10. rxn07688 (rxn07688_c0), EC 1.1.1.211
   NAD + 3-Hydroxy-OPC4-CoA <=> H+ + NADH + 3-Oxo-OPC4-CoA  (cytosol)
   Genes: KMAKEL_15475